Bacteroides_SEED_model (zimmmermann-kogadeeva-group/GEMsembler): Pentose and glucuronate interconversions
Organism: an organism or community that the file does not name
15 reactions and 29 genes.
The model file names no subsystems; reactions are grouped by the subsystem or pathway that their identifiers have in BiGG, VMH, KEGG or MetaCyc, so a group may be only a fragment of its pathway.

reaction | equation | compartment | EC | gene rule | PMID
rxn00211_c0: UDP glucose NAD plus 6 oxidoreductase | H2O + 2 NAD + UDP-glucose <=> 2 NADH + 3 H+ + UDPglucuronate | cytosol_0 | 1.1.1.22 | WP_005825480.1 or WP_034525607.1 or WP_005831349.1 | -
rxn01114_c0: ATP:D-ribulose 5-phosphotransferase | ATP + D-Ribulose <=> ADP + H+ + D-Ribulose5-phosphate | cytosol_0 | 2.7.1.16, 2.7.1.47 | WP_005826589.1 or WP_005824678.1 or WP_005824686.1 or WP_005824515.1 | -
rxn01292_c0: L Arabinose aldose ketose isomerase | L-Arabinose <=> L-Ribulose | cytosol_0 | 5.3.1.4 | WP_005826587.1 or WP_005826571.1 | -
rxn01763_c0: ATP:L-ribulose 5-phosphotransferase | ATP + L-Ribulose <=> ADP + H+ + L-ribulose-5-phosphate | cytosol_0 | 2.7.1.16 | WP_005824515.1 or WP_005824686.1 or WP_005824678.1 or WP_005826589.1 | -
rxn04082_c0: L-ribulose-5-phosphate 4-epimerase | L-ribulose-5-phosphate <=> D-Xylulose5-phosphate | cytosol_0 | 5.1.3.4 | WP_005826585.1 or (WP_005827920.1 or WP_005830990.1) | -
rxn01199_c0: ATP:D-xylulose 5-phosphotransferase | ATP + D-Lyxulose <=> ADP + H+ + D-Xylulose5-phosphate | cytosol_0 | 2.7.1.17 | WP_005825540.1 | -
rxn02321_c0: L-ribulose-5-phosphate 3-epimerase | L-ribulose-5-phosphate <=> L-Xylulose 5-phosphate | cytosol_0 | 5.-.-.-, 5.1.3.1, 5.1.3.22 | WP_005826133.1 or WP_034523370.1 or WP_005829232.1 or WP_008663672.1 or WP_005829656.1 | -
rxn01044_c0: D xylose aldose ketose isomerase | Xylose <=> D-Lyxulose | cytosol_0 | 5.3.1.5 | WP_005825539.1 or WP_005827213.1 | -
rxn01457_c0: D Galacturonate aldose ketose isomerase | D-Galacturonate <=> D-Tagaturonate | cytosol_0 | 5.3.1.12 | WP_005825492.1 | -
rxn01857_c0: D-Altronate:NAD+ 3-oxidoreductase | NAD + D-Altronate <=> NADH + H+ + D-Tagaturonate | cytosol_0 | 1.1.1.58 | WP_005825488.1 | -
rxn01390_c0: ATP L xylulose 1 phosphotransferase | ATP + L-Lyxulose <=> ADP + H+ + L-Xylulose 1-phosphate | cytosol_0 | 2.7.1.5 | WP_005825109.1 | -
rxn01775_c0: D-Mannonate:NAD+ 5-oxidoreductase | NAD + D-Mannonate <=> NADH + H+ + D-Fructuronate | cytosol_0 | 1.1.1.57 | WP_005826063.1 or WP_011965499.1 | -
rxn01080_c0: D glucuronate aldose ketose isomerase | Glucuronate <=> D-Fructuronate | cytosol_0 | 5.3.1.12 | WP_005825492.1 | -
rxn03885_c0: D-mannonate hydro-lyase | D-Mannonate => H2O + 2-keto-3-deoxygluconate | cytosol_0 | 4.2.1.8 | WP_005830167.1 or WP_005826068.1 or WP_005831612.1 | -
rxn01124_c0: 2-Dehydro-3-deoxy-D-gluconate:NAD+ 5-oxidoreductase | NAD + 2-keto-3-deoxygluconate <=> NADH + H+ + 2,5-Diketo-3-deoxy-D-gluconate | cytosol_0 | 1.1.1.125, 1.1.1.127 | WP_005831048.1 or WP_005831048.1 | -